A KEGG organism pathway
Organism: Nematostella vectensis (starlet sea anemone) (Eukaryotes > Animals > other Eumetazoa > Cnidarians)
The steps and any description are KEGG's general ones. This genome's genes are matched to them by orthology.

[Reaction sequence 1]
(1) beta-D-Glucose 6-phosphate <=> D-Glucono-1,5-lactone 6-phosphate. beta-D-Glucose 6-phosphate + NADP+ <=> D-Glucono-1,5-lactone 6-phosphate + NADPH + H+ (R02736, EC 1.1.1.363, 1.1.1.49). Catalysed by glucose-6-phosphate 1-dehydrogenase: 5501260, 5504880. Alternatively: beta-D-Glucose 6-phosphate + NAD+ <=> D-Glucono-1,5-lactone 6-phosphate + NADH + H+ (R10907, EC 1.1.1.363). Catalysed by glucose-6-phosphate 1-dehydrogenase: 5501260, 5504880.
(2) D-Glucono-1,5-lactone 6-phosphate <=> 6-Phospho-D-gluconate. D-Glucono-1,5-lactone 6-phosphate + H2O <=> 6-Phospho-D-gluconate (R02035, EC 3.1.1.31). Catalysed by 6-phosphogluconolactonase: 5519455.
(3) 6-Phospho-D-gluconate <=> D-Ribulose 5-phosphate. 6-Phospho-D-gluconate + NADP+ <=> D-Ribulose 5-phosphate + CO2 + NADPH + H+ (R01528, EC 1.1.1.44). Catalysed by 6-phosphogluconate dehydrogenase: 5499252, 5506713. Alternatively: 6-Phospho-D-gluconate + NAD+ <=> D-Ribulose 5-phosphate + CO2 + NADH + H+ (R10221, EC 1.1.1.343). Catalysed by 6-phosphogluconate dehydrogenase: 5499252, 5506713.

[Reaction sequence 2 (genes listed for only part of it)]
(1) beta-D-Glucose 6-phosphate <=> D-Glucono-1,5-lactone 6-phosphate. Reaction R02736 (5501260, 5504880), as in step 1 of reaction sequence 1. Alternatively: Reaction R10907 (5501260, 5504880), as in step 1 of reaction sequence 1.
(2) D-Glucono-1,5-lactone 6-phosphate <=> 6-Phospho-D-gluconate. Reaction R02035 (5519455), as in step 2 of reaction sequence 1.
(3) 6-Phospho-D-gluconate <=> D-Ribulose 5-phosphate. Reaction R01528 (5499252, 5506713), as in step 3 of reaction sequence 1. Alternatively: Reaction R10221 (5499252, 5506713), as in step 3 of reaction sequence 1.
(4) D-Ribulose 5-phosphate <=> D-Xylulose 5-phosphate (R01529, EC 5.1.3.1). Catalysed by ribulose-phosphate 3-epimerase: 5521822.
(5) From the product of step 3: D-Ribulose 5-phosphate <=> D-Ribose 5-phosphate. Reaction R01056. No gene is listed for this step.
(6) D-Ribose 5-phosphate + D-Xylulose 5-phosphate <=> Sedoheptulose 7-phosphate + D-Glyceraldehyde 3-phosphate. Sedoheptulose 7-phosphate + D-Glyceraldehyde 3-phosphate <=> D-Ribose 5-phosphate + D-Xylulose 5-phosphate (R01641, EC 2.2.1.1). Catalysed by transketolase: 5498215, 5517465, 5519341.
(7) Sedoheptulose 7-phosphate + D-Glyceraldehyde 3-phosphate <=> D-Erythrose 4-phosphate + D-Fructose 6-phosphate (R08575, EC 2.2.1.2). Catalysed by transaldolase: 5522343.
(8) D-Erythrose 4-phosphate + D-Xylulose 5-phosphate <=> D-Fructose 6-phosphate + D-Glyceraldehyde 3-phosphate. D-Fructose 6-phosphate + D-Glyceraldehyde 3-phosphate <=> D-Erythrose 4-phosphate + D-Xylulose 5-phosphate (R01067, EC 2.2.1.1). Catalysed by transketolase: 5498215, 5517465, 5519341.
(9) D-Fructose 6-phosphate <=> alpha-D-Glucose 6-phosphate. alpha-D-Glucose 6-phosphate <=> D-Fructose 6-phosphate (R13199, EC 5.3.1.9). Catalysed by glucose-6-phosphate isomerase: 5508515.
(10) alpha-D-Glucose 6-phosphate <=> beta-D-Glucose 6-phosphate (R02739, EC 5.1.3.15, 5.3.1.9). Catalysed by glucose-6-phosphate 1-epimerase: 5503299; glucose-6-phosphate isomerase: 5508515.

[Reaction sequence 3 (genes listed for only part of it)]
(1) CO2 + D-Ribulose 1,5-bisphosphate <=> 3-Phospho-D-glycerate. Reaction R00024. No gene is listed for this step.
(2) 3-Phospho-D-glycerate <=> 3-Phospho-D-glyceroyl phosphate. ATP + 3-Phospho-D-glycerate <=> ADP + 3-Phospho-D-glyceroyl phosphate (R01512, EC 2.7.2.3). Catalysed by phosphoglycerate kinase: 116601476.
(3) 3-Phospho-D-glyceroyl phosphate <=> D-Glyceraldehyde 3-phosphate. D-Glyceraldehyde 3-phosphate + Orthophosphate + NAD+ <=> 3-Phospho-D-glyceroyl phosphate + NADH + H+ (R01061, EC 1.2.1.12). Catalysed by glyceraldehyde 3-phosphate dehydrogenase (phosphorylating): 5499992, 5512587.
(4) D-Glyceraldehyde 3-phosphate <=> Glycerone phosphate (R01015, EC 5.3.1.1). Catalysed by triosephosphate isomerase (TIM): 5513276.
(5) D-Glyceraldehyde 3-phosphate + Glycerone phosphate <=> D-Fructose 1,6-bisphosphate. D-Fructose 1,6-bisphosphate <=> Glycerone phosphate + D-Glyceraldehyde 3-phosphate (R01068, EC 4.1.2.13). Catalysed by fructose-bisphosphate aldolase, class I: 5509197.
(6) D-Fructose 1,6-bisphosphate <=> D-Fructose 6-phosphate. D-Fructose 1,6-bisphosphate + H2O <=> D-Fructose 6-phosphate + Orthophosphate (R00762, EC 3.1.3.11). Catalysed by fructose-1,6-bisphosphatase I: 5506107.
(7) D-Fructose 6-phosphate + D-Glyceraldehyde 3-phosphate <=> D-Erythrose 4-phosphate + D-Xylulose 5-phosphate. Reaction R01067 (5498215, 5517465, 5519341), as in step 8 of reaction sequence 2.
(8) D-Erythrose 4-phosphate + Glycerone phosphate <=> Sedoheptulose 1,7-bisphosphate. Sedoheptulose 1,7-bisphosphate <=> Glycerone phosphate + D-Erythrose 4-phosphate (R01829, EC 4.1.2.13). Catalysed by fructose-bisphosphate aldolase, class I: 5509197.
(9) From the product of step 7: D-Erythrose 4-phosphate + D-Fructose 6-phosphate <=> Sedoheptulose 7-phosphate + D-Glyceraldehyde 3-phosphate. Reaction R08575 (5522343), as in step 7 of reaction sequence 2.
(10) From the product of step 8: Sedoheptulose 1,7-bisphosphate <=> Sedoheptulose 7-phosphate. Reaction R01845. No gene is listed for this step.
(11) Sedoheptulose 7-phosphate + D-Glyceraldehyde 3-phosphate <=> D-Ribose 5-phosphate + D-Xylulose 5-phosphate. Reaction R01641 (5498215, 5517465, 5519341), as in step 6 of reaction sequence 2.
(12) D-Ribose 5-phosphate <=> D-Ribulose 5-phosphate. Reaction R01056. No gene is listed for this step.
(13) From the product of step 11: D-Xylulose 5-phosphate <=> D-Ribulose 5-phosphate. Reaction R01529 (5521822), as in step 4 of reaction sequence 2.
(14) D-Ribulose 5-phosphate <=> D-Ribulose 1,5-bisphosphate. Reaction R01523. No gene is listed for this step.

[Further reactions]
- Acetyl-CoA <=> Malonyl-CoA. ATP + Acetyl-CoA + HCO3- <=> ADP + Orthophosphate + Malonyl-CoA (R00742, EC 6.4.1.2). Catalysed by acetyl-CoA carboxylase / biotin carboxylase 1: 5515660.
- 3-Hydroxypropionyl-CoA <=> Propenoyl-CoA. 3-Hydroxypropionyl-CoA <=> Propenoyl-CoA + H2O (R03045, EC 4.2.1.17). Catalysed by enoyl-CoA hydratase: 5511716; enoyl-CoA hydratase / long-chain 3-hydroxyacyl-CoA dehydrogenase: 5499345, 5509237.
- Propanoyl-CoA <=> (S)-Methylmalonyl-CoA. ATP + Propanoyl-CoA + HCO3- <=> ADP + Orthophosphate + (S)-Methylmalonyl-CoA (R01859, EC 6.4.1.3). Catalysed by propionyl-CoA carboxylase alpha subunit: 5506815; propionyl-CoA carboxylase beta subunit: 5509452.
- (S)-Methylmalonyl-CoA <=> (R)-Methylmalonyl-CoA. (R)-Methylmalonyl-CoA <=> (S)-Methylmalonyl-CoA (R02765, EC 5.1.99.1). Catalysed by methylmalonyl-CoA/ethylmalonyl-CoA epimerase: 116615692.
- (R)-Methylmalonyl-CoA <=> Succinyl-CoA (R00833, EC 5.4.99.2). Catalysed by methylmalonyl-CoA mutase: 5521127.
- Succinate <=> Fumarate. Quinone + Succinate <=> Hydroquinone + Fumarate (R02164, EC 1.3.5.1). Catalysed by succinate dehydrogenase (ubiquinone) flavoprotein subunit: 5510196; succinate dehydrogenase (ubiquinone) iron-sulfur subunit: 5516961; succinate dehydrogenase (ubiquinone) cytochrome b560 subunit: 5509942; succinate dehydrogenase (ubiquinone) membrane anchor subunit: 116605520, 5518130.
- Fumarate <=> (S)-Malate. (S)-Malate <=> Fumarate + H2O (R01082, EC 4.2.1.2). Catalysed by fumarate hydratase, class II: 5502097.
- Crotonoyl-CoA <=> (S)-3-Hydroxybutanoyl-CoA. (S)-3-Hydroxybutanoyl-CoA <=> Crotonoyl-CoA + H2O (R03026, EC 4.2.1.17). Catalysed by enoyl-CoA hydratase: 5511716; enoyl-CoA hydratase / long-chain 3-hydroxyacyl-CoA dehydrogenase: 5499345, 5509237.
- (S)-3-Hydroxybutanoyl-CoA <=> Acetoacetyl-CoA. (S)-3-Hydroxybutanoyl-CoA + NAD+ <=> Acetoacetyl-CoA + NADH + H+ (R01975, EC 1.1.1.35). Catalysed by 3-hydroxyacyl-CoA dehydrogenase: 5518441.
- Acetoacetyl-CoA <=> Acetyl-CoA. 2 Acetyl-CoA <=> CoA + Acetoacetyl-CoA (R00238, EC 2.3.1.9). Catalysed by acetyl-CoA C-acetyltransferase: 5509894, 5509895, 5518837.
- Pyruvate <=> Oxaloacetate. ATP + Pyruvate + HCO3- <=> ADP + Orthophosphate + Oxaloacetate (R00344, EC 6.4.1.1). Catalysed by pyruvate carboxylase: 5500503, 5520726, 5520838.
- Oxaloacetate <=> (S)-Malate. (S)-Malate + NAD+ <=> Oxaloacetate + NADH + H+ (R00342, EC 1.1.1.37). Catalysed by malate dehydrogenase: 5512984; malate dehydrogenase: 5500904.
- 2-Oxoglutarate <=> Isocitrate. Isocitrate + NADP+ <=> 2-Oxoglutarate + CO2 + NADPH + H+ (R00267, EC 1.1.1.42). Catalysed by isocitrate dehydrogenase: 5500127, 5513617, 5513984.
- Isocitrate <=> cis-Aconitate. Isocitrate <=> cis-Aconitate + H2O (R01900, EC 4.2.1.3). Catalysed by aconitate hydratase: 5517039, 5520250.
- cis-Aconitate <=> Citrate. Citrate <=> cis-Aconitate + H2O (R01325, EC 4.2.1.3). Catalysed by aconitate hydratase: 5517039, 5520250.
- Citrate <=> Acetyl-CoA. ATP + Citrate + CoA <=> ADP + Orthophosphate + Acetyl-CoA + Oxaloacetate (R00352, EC 2.3.3.8). Catalysed by ATP citrate (pro-S)-lyase: 5509100.
- (2S)-Ethylmalonyl-CoA <=> (2R)-Ethylmalonyl-CoA (R09979, EC 5.1.99.1). Catalysed by methylmalonyl-CoA/ethylmalonyl-CoA epimerase: 116615692.
- Oxaloacetate + Acetyl-CoA <=> Citrate. Citrate + CoA <=> Acetyl-CoA + H2O + Oxaloacetate (R00351, EC 2.3.3.1). Catalysed by citrate synthase: 5521354.
- Isocitrate <=> Oxalosuccinate. Isocitrate + NADP+ <=> Oxalosuccinate + NADPH + H+ (R01899, EC 1.1.1.42). Catalysed by isocitrate dehydrogenase: 5500127, 5513617, 5513984.
- Oxalosuccinate <=> 2-Oxoglutarate. Oxalosuccinate <=> 2-Oxoglutarate + CO2 (R00268, EC 1.1.1.42). Catalysed by isocitrate dehydrogenase: 5500127, 5513617, 5513984.
- 2-Oxoglutarate <=> L-Glutamate. L-Glutamate + NADP+ + H2O <=> 2-Oxoglutarate + Ammonia + NADPH + H+ (R00248, EC 1.4.1.3). Catalysed by glutamate dehydrogenase (NAD(P)+): 5512469.
- Glutaryl-CoA <=> Crotonoyl-CoA. Glutaryl-CoA + Electron-transferring flavoprotein <=> Crotonoyl-CoA + Reduced electron-transferring flavoprotein + CO2 (R02488, EC 1.3.8.6). Catalysed by glutaryl-CoA dehydrogenase: 5520378.
- Glycine <=> L-Serine. 5,10-Methylenetetrahydrofolate + Glycine + H2O <=> Tetrahydrofolate + L-Serine (R00945, EC 2.1.2.1). Catalysed by glycine hydroxymethyltransferase: 116612349, 5504680, 5514855.
- L-Serine <=> Hydroxypyruvate. L-Serine + Glyoxylate <=> Hydroxypyruvate + Glycine (R00588, EC 2.6.1.45). Catalysed by alanine-glyoxylate transaminase / serine-glyoxylate transaminase / serine-pyruvate transaminase: 5510445.
- Hydroxypyruvate <=> D-Glycerate. D-Glycerate + NAD+ <=> Hydroxypyruvate + NADH + H+ (R01388, EC 1.1.1.81). Catalysed by glyoxylate/hydroxypyruvate reductase: 5513656, 5520054.
- D-Glycerate <=> 2-Phospho-D-glycerate. D-Glycerate + ATP <=> 2-Phospho-D-glycerate + ADP (R08572, EC 2.7.1.165). Catalysed by glycerate 2-kinase: 5509428.
- 2-Phospho-D-glycerate <=> Phosphoenolpyruvate. 2-Phospho-D-glycerate <=> Phosphoenolpyruvate + H2O (R00658, EC 4.2.1.11). Catalysed by enolase 1/2/3: 5512621.
- 5-Carboxy-2-pentenoyl-CoA <=> (3S)-3-Hydroxyadipyl-CoA. 5-Carboxy-2-pentenoyl-CoA + H2O <=> (3S)-3-Hydroxyadipyl-CoA (R06942, EC 4.2.1.17). Catalysed by enoyl-CoA hydratase: 5511716; enoyl-CoA hydratase / long-chain 3-hydroxyacyl-CoA dehydrogenase: 5499345, 5509237.
- (3S)-3-Hydroxyadipyl-CoA <=> 3-Oxoadipyl-CoA. (3S)-3-Hydroxyadipyl-CoA + NAD+ <=> 3-Oxoadipyl-CoA + NADH + H+ (R06941, EC 1.1.1.35). Catalysed by 3-hydroxyacyl-CoA dehydrogenase: 5518441.
- Oxaloacetate <=> L-Aspartate. L-Aspartate + 2-Oxoglutarate <=> Oxaloacetate + L-Glutamate (R00355, EC 2.6.1.1). Catalysed by aspartate aminotransferase, cytoplasmic: 5505584; aspartate aminotransferase, mitochondrial: 5519557.
- Pyruvate <=> L-Alanine. L-Alanine + 2-Oxoglutarate <=> Pyruvate + L-Glutamate (R00258, EC 2.6.1.2). Catalysed by alanine transaminase: 5501232, 5506867.
- Acetate <=> Acetyl-CoA. ATP + Acetate + CoA <=> AMP + Diphosphate + Acetyl-CoA (R00235, EC 6.2.1.1). Catalysed by acetyl-CoA synthetase: 5510777, 5513930.
- Formate + Tetrahydrofolate <=> 10-Formyltetrahydrofolate. Tetrahydrofolate + Formate + ATP <=> ADP + Orthophosphate + 10-Formyltetrahydrofolate (R00943, EC 6.3.4.3). Catalysed by methylenetetrahydrofolate dehydrogenase (NADP+) / methenyltetrahydrofolate cyclohydrolase / formyltetrahydrofolate synthetase: 5521643.
- 10-Formyltetrahydrofolate <=> 5,10-Methenyltetrahydrofolate. 5,10-Methenyltetrahydrofolate + H2O <=> 10-Formyltetrahydrofolate + H+ (R01655, EC 3.5.4.9). Catalysed by methylenetetrahydrofolate dehydrogenase (NADP+) / methenyltetrahydrofolate cyclohydrolase / formyltetrahydrofolate synthetase: 5521643.
- 5,10-Methenyltetrahydrofolate <=> 5,10-Methylenetetrahydrofolate. 5,10-Methylenetetrahydrofolate + NADP+ <=> 5,10-Methenyltetrahydrofolate + NADPH (R01220, EC 1.5.1.5). Catalysed by methylenetetrahydrofolate dehydrogenase (NADP+) / methenyltetrahydrofolate cyclohydrolase / formyltetrahydrofolate synthetase: 5521643.
- (2R)-3-Sulfolactate <=> 3-Sulfopyruvate. (2R)-3-Sulfolactate + NAD+ <=> 3-Sulfopyruvate + NADH + H+ (R07136, EC 1.1.1.37). Catalysed by malate dehydrogenase: 5512984; malate dehydrogenase: 5500904.
- 3-Oxopropanoate <=> Acetyl-CoA. 3-Oxopropanoate + CoA + NAD+ <=> Acetyl-CoA + CO2 + NADH + H+ (R00705, EC 1.2.1.18, 1.2.1.27). Catalysed by malonate-semialdehyde dehydrogenase (acetylating) / methylmalonate-semialdehyde dehydrogenase: 5521852.
- 3-Oxopropanoate <=> Acetyl-CoA. 3-Oxopropanoate + CoA + NADP+ <=> Acetyl-CoA + CO2 + NADPH + H+ (R00706, EC 1.2.1.18). Catalysed by malonate-semialdehyde dehydrogenase (acetylating) / methylmalonate-semialdehyde dehydrogenase: 5521852.
- Glycerone <=> Glycerone phosphate. ATP + Glycerone <=> ADP + Glycerone phosphate (R01011, EC 2.7.1.29). Catalysed by triose/dihydroxyacetone kinase / FAD-AMP lyase (cyclizing): 5520788.
- D-Fructose 6-phosphate <=> D-Fructose 1,6-bisphosphate. ATP + D-Fructose 6-phosphate <=> ADP + D-Fructose 1,6-bisphosphate (R00756, EC 2.7.1.11). Catalysed by 6-phosphofructokinase 1: 116603038.
- (S)-Malate <=> Pyruvate + CO2. (S)-Malate + NADP+ <=> Pyruvate + CO2 + NADPH + H+ (R00216, EC 1.1.1.40). Catalysed by malate dehydrogenase (oxaloacetate-decarboxylating)(NADP+): 5498931, 5504731.
- Sulfate <=> Adenylyl sulfate. ATP + Sulfate <=> Diphosphate + Adenylyl sulfate (R00529, EC 2.7.7.4). Catalysed by 3'-phosphoadenosine 5'-phosphosulfate synthase: 5519972.
- Adenylyl sulfate <=> 3'-Phosphoadenylyl sulfate. ATP + Adenylyl sulfate <=> ADP + 3'-Phosphoadenylyl sulfate (R00509, EC 2.7.1.25). Catalysed by 3'-phosphoadenosine 5'-phosphosulfate synthase: 5519972.
- Acetaldehyde <=> Acetate. Acetaldehyde + NAD+ + H2O <=> Acetate + NADH + H+ (R00710, EC 1.2.1.3). Catalysed by aldehyde dehydrogenase (NAD+): 5509040, 5509874, 5519935; aldehyde dehydrogenase family 9 member A1: 5497838, 5505711; aldehyde dehydrogenase family 7 member A1: 5502556.
- Ethylene oxide <=> Ethylene glycol. Ethylene oxide + H2O <=> Ethylene glycol (R05842, EC 3.3.2.10). Catalysed by soluble epoxide hydrolase / lipid-phosphate phosphatase: 5521988.
- Glycolate <=> Glyoxylate. Glycolate + NADP+ <=> Glyoxylate + NADPH + H+ (R00465, EC 1.1.1.79). Catalysed by glyoxylate/hydroxypyruvate reductase: 5513656, 5520054.
- Glycolate <=> Glyoxylate. Glycolate + Oxygen <=> Glyoxylate + Hydrogen peroxide (R00475, EC 1.1.3.15). Catalysed by (S)-2-hydroxy-acid oxidase: 5501180, 5501187, 5510529, 5516172, 5516180, 5522128.
- Succinate <=> Succinyl-CoA. ITP + Succinate + CoA <=> IDP + Orthophosphate + Succinyl-CoA (R00727, EC 6.2.1.4). Catalysed by succinyl-CoA synthetase alpha subunit: 5506690; succinyl-CoA synthetase beta subunit: 5511636, 5515841.
- Fumarate + Acetoacetate <=> 4-Fumarylacetoacetate. Acetoacetate + Fumarate <=> 4-Fumarylacetoacetate + H2O (R01364, EC 3.7.1.2). Catalysed by fumarylacetoacetase: 5515488.
- Pyruvate <=> Phosphoenolpyruvate. ATP + Pyruvate <=> ADP + Phosphoenolpyruvate (R00200, EC 2.7.1.40). Catalysed by pyruvate kinase: 5522266.
- Phosphoenolpyruvate <=> 3-Phosphonopyruvate (R00661, EC 5.4.2.9). Catalysed by phosphoenolpyruvate phosphomutase: 5508858.
- 3-Phosphonopyruvate <=> Phosphonoacetaldehyde. 3-Phosphonopyruvate <=> Phosphonoacetaldehyde + CO2 (R04053, EC 4.1.1.82). Catalysed by phosphonopyruvate decarboxylase: 5511287.
- Pyruvate <=> Acetyl-CoA. Pyruvate + CoA + NAD+ <=> Acetyl-CoA + CO2 + NADH + H+ (R00209, EC 1.2.1.104). Catalysed by pyruvate dehydrogenase E1 component subunit alpha: 5504772; pyruvate dehydrogenase E1 component subunit beta: 5512308; dihydrolipoyl dehydrogenase: 5522075; pyruvate dehydrogenase E2 component (dihydrolipoyllysine-residue acetyltransferase): 5505262.
- Succinate semialdehyde <=> Succinate. Succinate semialdehyde + NAD+ + H2O <=> Succinate + NADH + H+ (R00713, EC 1.2.1.24). Catalysed by succinate-semialdehyde dehydrogenase: 5517390.
- Oxaloacetate <=> Phosphoenolpyruvate. GTP + Oxaloacetate <=> GDP + Phosphoenolpyruvate + CO2 (R00431, EC 4.1.1.32). Catalysed by phosphoenolpyruvate carboxykinase (GTP): 5513389, 5513390, 5513424.
- Oxaloacetate <=> Phosphoenolpyruvate. ITP + Oxaloacetate <=> IDP + Phosphoenolpyruvate + CO2 (R00726, EC 4.1.1.32). Catalysed by phosphoenolpyruvate carboxykinase (GTP): 5513389, 5513390, 5513424.
- L-Glutamate <=> L-Glutamine. 2 L-Glutamate + NAD+ <=> L-Glutamine + 2-Oxoglutarate + NADH + H+ (R00093, EC 1.4.1.14). Catalysed by glutamate synthase (NADH): 5510299.
- L-Glutamate <=> 2-Oxoglutarate. L-Glutamate + NAD+ + H2O <=> 2-Oxoglutarate + Ammonia + NADH + H+ (R00243, EC 1.4.1.3). Catalysed by glutamate dehydrogenase (NAD(P)+): 5512469.
- 2-Oxoglutarate <=> Succinyl-CoA. 2-Oxoglutarate + CoA + NAD+ <=> Succinyl-CoA + CO2 + NADH + H+ (R08549, EC 1.2.1.105). Catalysed by 2-oxoglutarate dehydrogenase E1 component: 5508649; dihydrolipoyl dehydrogenase: 5522075; 2-oxoglutarate dehydrogenase E2 component (dihydrolipoamide succinyltransferase): 5520689.
- 4-Aminobutanoate <=> Succinate semialdehyde. 4-Aminobutanoate + 2-Oxoglutarate <=> Succinate semialdehyde + L-Glutamate (R01648, EC 2.6.1.19). Catalysed by 4-aminobutyrate aminotransferase / (S)-3-amino-2-methylpropionate transaminase: 5505622.
- L-Glutamate <=> L-Glutamyl-tRNA(Glu). tRNA(Glu) + L-Glutamate + ATP <=> L-Glutamyl-tRNA(Glu) + Diphosphate + AMP (R05578, EC 6.1.1.17). Catalysed by bifunctional glutamyl/prolyl-tRNA synthetase: 5521136.
- Porphobilinogen <=> Hydroxymethylbilane. 4 Porphobilinogen + H2O <=> Hydroxymethylbilane + 4 Ammonia (R00084, EC 2.5.1.61). Catalysed by hydroxymethylbilane synthase: 116609798.
- Hydroxymethylbilane <=> Uroporphyrinogen III. Hydroxymethylbilane <=> Uroporphyrinogen III + H2O (R03165, EC 4.2.1.75). Catalysed by uroporphyrinogen-III synthase: 5515153.
- Isocitrate <=> 2-Oxoglutarate. Isocitrate + NAD+ <=> 2-Oxoglutarate + CO2 + NADH + H+ (R00709, EC 1.1.1.41). Catalysed by isocitrate dehydrogenase (NAD+): 116610614, 5505570, 5507425.
- 3-Phospho-D-glycerate <=> 3-Phosphonooxypyruvate. 3-Phospho-D-glycerate + NAD+ <=> 3-Phosphonooxypyruvate + NADH + H+ (R01513, EC 1.1.1.95). Catalysed by D-3-phosphoglycerate dehydrogenase / 2-oxoglutarate reductase: 5508934.
- D-Ribose 5-phosphate <=> 5-Phospho-alpha-D-ribose 1-diphosphate. ATP + D-Ribose 5-phosphate <=> AMP + 5-Phospho-alpha-D-ribose 1-diphosphate (R01049, EC 2.7.6.1). Catalysed by ribose-phosphate pyrophosphokinase: 5519267.
- L-Pipecolate <=> (S)-2,3,4,5-Tetrahydropyridine-2-carboxylate. L-Pipecolate + Oxygen <=> (S)-2,3,4,5-Tetrahydropyridine-2-carboxylate + Hydrogen peroxide (R02204, EC 1.5.3.7). Catalysed by sarcosine oxidase / L-pipecolate oxidase: 5516117, 5518097.
- L-2-Aminoadipate 6-semialdehyde <=> L-2-Aminoadipate. L-2-Aminoadipate 6-semialdehyde + NAD+ + H2O <=> L-2-Aminoadipate + NADH + H+ (R03102, EC 1.2.1.31). Catalysed by aldehyde dehydrogenase family 7 member A1: 5502556.
- L-2-Aminoadipate 6-semialdehyde <=> L-2-Aminoadipate. L-2-Aminoadipate 6-semialdehyde + NADP+ + H2O <=> L-2-Aminoadipate + NADPH + H+ (R03103, EC 1.2.1.31). Catalysed by aldehyde dehydrogenase family 7 member A1: 5502556.
- Hydrogen sulfide + O-Acetyl-L-serine <=> Acetate + L-Cysteine. O-Acetyl-L-serine + Hydrogen sulfide <=> L-Cysteine + Acetate (R00897, EC 2.5.1.47). Catalysed by cysteine synthase: 116606888, 5508502.
- L-Serine <=> 5,10-Methylenetetrahydromethanopterin. L-Serine + 5,6,7,8-Tetrahydromethanopterin <=> 5,10-Methylenetetrahydromethanopterin + Glycine + H2O (R09099, EC 2.1.2.1). Catalysed by glycine hydroxymethyltransferase: 116612349, 5504680, 5514855.
- 2-Phospho-D-glycerate <=> 3-Phospho-D-glycerate (R01518, EC 5.4.2.12). Catalysed by 2,3-bisphosphoglycerate-independent phosphoglycerate mutase: 5496527, 5510305, 5515139.
- alpha-D-Glucose 6-phosphate <=> beta-D-Fructose 6-phosphate (R02740, EC 5.3.1.9). Catalysed by glucose-6-phosphate isomerase: 5508515.
- Homogentisate <=> 4-Maleylacetoacetate. Homogentisate + Oxygen <=> 4-Maleylacetoacetate (R02519, EC 1.13.11.5). Catalysed by homogentisate 1,2-dioxygenase: 5518822.
- 4-Maleylacetoacetate <=> 4-Fumarylacetoacetate (R03181, EC 5.2.1.2). Catalysed by maleylacetoacetate isomerase: 5511889.
- 3-Fumarylpyruvate <=> Fumarate + Pyruvate. 3-Fumarylpyruvate + H2O <=> Fumarate + Pyruvate (R01085, EC 3.7.1.5). Catalysed by acylpyruvate hydrolase: 5520930.
- S-(Hydroxymethyl)glutathione <=> S-Formylglutathione. S-(Hydroxymethyl)glutathione + NAD+ <=> S-Formylglutathione + NADH + H+ (R06983, EC 1.1.1.284). Catalysed by S-(hydroxymethyl)glutathione dehydrogenase / alcohol dehydrogenase: 116615633.
- S-Formylglutathione <=> Formate. S-Formylglutathione + H2O <=> Formate + Glutathione (R00527, EC 3.1.2.12). Catalysed by S-formylglutathione hydrolase: 5512687.
- 5-Methyltetrahydrofolate <=> 5,10-Methylenetetrahydrofolate. 5-Methyltetrahydrofolate + NADP+ <=> 5,10-Methylenetetrahydrofolate + NADPH + H+ (R01224, EC 1.5.1.53). Catalysed by methylenetetrahydrofolate reductase (NADPH): 5512577, 5513626.
- D-Gluconic acid <=> 6-Phospho-D-gluconate. ATP + D-Gluconic acid <=> ADP + 6-Phospho-D-gluconate (R01737, EC 2.7.1.12). Catalysed by gluconokinase: 5505732.
- Xanthine <=> Urate. Xanthine + NAD+ + H2O <=> Urate + NADH + H+ (R02103, EC 1.17.1.4). Catalysed by xanthine dehydrogenase/oxidase: 5502195, 5503264, 5505020, 5505093, 5507602, 5517059.
- Urate <=> 5-Hydroxyisourate. Urate + Oxygen + H2O <=> 5-Hydroxyisourate + Hydrogen peroxide (R02106, EC 1.7.3.3). Catalysed by urate oxidase: 5502102.
- (S)-Allantoin <=> Allantoate. (S)-Allantoin + H2O <=> Allantoate (R02425, EC 3.5.2.5). Catalysed by allantoinase: 5521564.
- Allantoate <=> (S)-Ureidoglycolate + Urea. Allantoate + H2O <=> (S)-Ureidoglycolate + Urea (R02422, EC 3.5.3.4). Catalysed by allantoicase: 5503786.
- Urea <=> HCO3- + Ammonia. Urea + 2 H2O <=> HCO3- + 2 Ammonia (R13420, EC 3.5.1.5). Catalysed by urease: 5515206.
- Ammonia <=> L-Glutamine. ATP + L-Glutamate + Ammonia <=> ADP + Orthophosphate + L-Glutamine (R00253, EC 6.3.1.2). Catalysed by glutamine synthetase: 5496163, 5497651, 5512306.
- 1,3,7-Trimethyluric acid <=> 3,6,8-Trimethylallantoin. 1,3,7-Trimethyluric acid + Oxygen + 2 H2O <=> 3,6,8-Trimethylallantoin + CO2 + Hydrogen peroxide (R07981, EC 1.7.3.3). Catalysed by urate oxidase: 5502102.
- Acrylic acid <=> Acrylamide. Acrylic acid + Ammonia <=> Acrylamide + H2O (R05551, EC 3.5.1.4). Catalysed by amidase: 5509819, 5509820, 5515738.
- 3'-Phosphoadenylyl sulfate <=> Adenylyl sulfate. 3'-Phosphoadenylyl sulfate + H2O <=> Adenylyl sulfate + Orthophosphate (R00508, EC 3.1.3.7). Catalysed by 3'(2'), 5'-bisphosphate nucleotidase: 5509704.
- Sulfite <=> Sulfate. Sulfite + Oxygen + H2O <=> Sulfate + Hydrogen peroxide (R00533, EC 1.8.3.1). Catalysed by sulfite oxidase: 5499356, 5505668, 5505882, 5517182.
- Hydrogen sulfide <=> S-Sulfanylglutathione. Hydrogen sulfide + Glutathione + Quinone <=> S-Sulfanylglutathione + Hydroquinone (R11929, EC 1.8.5.8). Catalysed by eukaryotic sulfide quinone oxidoreductase: 5498317, 5522176.
- S-Sulfanylglutathione <=> Sulfite. S-Sulfanylglutathione + Oxygen + H2O <=> Glutathione + Sulfite (R08678, EC 1.13.11.18). Catalysed by sulfur dioxygenase: 5500477, 5513844.
- Methanethiol <=> Hydrogen sulfide. Methanethiol + Oxygen + H2O <=> Hydrogen sulfide + Formaldehyde + Hydrogen peroxide (R01851, EC 1.8.3.4). Catalysed by methanethiol oxidase: 5512750.
- Thiosulfate <=> Sulfite. Thiosulfate + Cyanide ion <=> Sulfite + Thiocyanate (R01931, EC 2.8.1.1). Catalysed by thiosulfate/3-mercaptopyruvate sulfurtransferase: 116603352.
- Carbamoyl phosphate <=> Ammonia + CO2. 2 ATP + Ammonia + CO2 + H2O <=> 2 ADP + Orthophosphate + Carbamoyl phosphate (R00149, EC 6.3.4.16). Catalysed by carbamoyl-phosphate synthase (ammonia): 5504557, 5515702.
- D-Glucose 1-phosphate <=> UDP-glucose. UTP + D-Glucose 1-phosphate <=> Diphosphate + UDP-glucose (R00289, EC 2.7.7.9). Catalysed by UTP--glucose-1-phosphate uridylyltransferase: 5520817.
- UDP-glucose <=> UDP-glucuronate. UDP-glucose + H2O + 2 NAD+ <=> UDP-glucuronate + 2 NADH + 2 H+ (R00286, EC 1.1.1.22). Catalysed by UDPglucose 6-dehydrogenase: 5506497.
- O-Phospho-L-serine <=> L-Serine. O-Phospho-L-serine + H2O <=> L-Serine + Orthophosphate (R00582, EC 3.1.3.3). Catalysed by phosphoserine phosphatase: 5511051.
- Ethanol <=> Acetaldehyde. Ethanol + NADP+ <=> Acetaldehyde + NADPH + H+ (R00746, EC 1.1.1.2). Catalysed by alcohol dehydrogenase (NADP+): 5497180, 5517137.
- Ethanol <=> Acetaldehyde. Ethanol + NAD+ <=> Acetaldehyde + NADH + H+ (R00754, EC 1.1.1.1). Catalysed by S-(hydroxymethyl)glutathione dehydrogenase / alcohol dehydrogenase: 116615633.
- D-Fructose <=> D-Fructose 1-phosphate. ATP + D-Fructose <=> ADP + D-Fructose 1-phosphate (R00866, EC 2.7.1.3). Catalysed by ketohexokinase: 116602276, 116602281, 116617953, 5518877, 5518890.
- D-Fructose 1-phosphate <=> Glycerone phosphate. D-Fructose 1-phosphate <=> Glycerone phosphate + D-Glyceraldehyde (R02568, EC 4.1.2.13). Catalysed by fructose-bisphosphate aldolase, class I: 5509197.
- alpha-D-Glucose <=> beta-D-Glucose (R01602, EC 5.1.3.3). Catalysed by aldose 1-epimerase: 5509733.
- beta-D-Glucose <=> beta-D-Glucose 6-phosphate. ATP + beta-D-Glucose <=> ADP + beta-D-Glucose 6-phosphate (R01600, EC 2.7.1.1). Catalysed by hexokinase: 5515074.
- beta-D-Glucose <=> beta-D-Glucose 6-phosphate. beta-D-Glucose + ADP <=> beta-D-Glucose 6-phosphate + AMP (R09086, EC 2.7.1.147). Catalysed by ADP-dependent glucokinase: 5506810.
- alpha-D-Glucose <=> alpha-D-Glucose 6-phosphate. ATP + alpha-D-Glucose <=> ADP + alpha-D-Glucose 6-phosphate (R01786, EC 2.7.1.1). Catalysed by hexokinase: 5515074.
- alpha-D-Glucose <=> alpha-D-Glucose 6-phosphate. alpha-D-Glucose + ADP <=> alpha-D-Glucose 6-phosphate + AMP (R09085, EC 2.7.1.147). Catalysed by ADP-dependent glucokinase: 5506810.
- D-Glucose 1-phosphate <=> alpha-D-Glucose 6-phosphate (R00959, EC 5.4.2.2). Catalysed by phosphoglucomutase: 5509830; phosphoglucomutase / phosphopentomutase: 5516421.
- Butanoyl-CoA <=> Crotonoyl-CoA. Butanoyl-CoA + FAD <=> FADH2 + Crotonoyl-CoA (R01175, EC 1.3.8.1). Catalysed by butyryl-CoA dehydrogenase: 5519659.
- myo-Inositol <=> 2,4,6/3,5-Pentahydroxycyclohexanone. myo-Inositol + NAD+ <=> 2,4,6/3,5-Pentahydroxycyclohexanone + NADH + H+ (R01183, EC 1.1.1.18). Catalysed by myo-inositol 2-dehydrogenase / D-chiro-inositol 1-dehydrogenase: 5509343, 5509357.
- Benzoyl phosphate <=> Benzoate. Benzoyl phosphate + H2O <=> Benzoate + Orthophosphate (R01421, EC 3.6.1.7). Catalysed by acylphosphatase: 5516774.
- D-Glucuronate <=> D-Glucuronate 1-phosphate. ATP + D-Glucuronate <=> ADP + D-Glucuronate 1-phosphate (R01476, EC 2.7.1.43). Catalysed by glucuronokinase: 5515392.
- Pyridoxamine <=> Pyridoxal. Pyridoxamine + H2O + Oxygen <=> Pyridoxal + Ammonia + Hydrogen peroxide (R01710, EC 1.4.3.5). Catalysed by pyridoxamine 5'-phosphate oxidase: 5521658.
- Pyridoxine <=> Pyridoxal. Pyridoxine + Oxygen <=> Pyridoxal + Hydrogen peroxide (R01711, EC 1.4.3.5). Catalysed by pyridoxamine 5'-phosphate oxidase: 5521658.
- L-Threonine <=> Glycine. L-Threonine <=> Glycine + Acetaldehyde (R00751, EC 4.1.2.48). Catalysed by threonine aldolase: 5504678.
- 6-Hydroxyhexanoic acid <=> Adipate semialdehyde. 6-Hydroxyhexanoic acid + NADP+ <=> Adipate semialdehyde + NADPH + H+ (R05231, EC 1.1.1.2). Catalysed by alcohol dehydrogenase (NADP+): 5497180, 5517137.
- 3-Hydroxy-3-(4-methylpent-3-en-1-yl)glutaryl-CoA <=> 7-Methyl-3-oxo-6-octenoyl-CoA. 3-Hydroxy-3-(4-methylpent-3-en-1-yl)glutaryl-CoA <=> 7-Methyl-3-oxo-6-octenoyl-CoA + Acetate (R08090, EC 4.1.3.4). Catalysed by hydroxymethylglutaryl-CoA lyase: 5518609.
- 3-Hydroxy-5-methylhex-4-enoyl-CoA <=> 5-Methyl-3-oxo-4-hexenoyl-CoA. 3-Hydroxy-5-methylhex-4-enoyl-CoA + NAD+ <=> 5-Methyl-3-oxo-4-hexenoyl-CoA + NADH + H+ (R08094, EC 1.1.1.35). Catalysed by 3-hydroxyacyl-CoA dehydrogenase: 5518441.
- O-Phospho-L-serine <=> 3-Phosphonooxypyruvate. O-Phospho-L-serine + 2-Oxoglutarate <=> 3-Phosphonooxypyruvate + L-Glutamate (R04173, EC 2.6.1.52). Catalysed by phosphoserine aminotransferase: 5513206.
- Protoanemonin <=> cis-Acetylacrylate. Protoanemonin + H2O <=> cis-Acetylacrylate (R05510, EC 3.1.1.45). Catalysed by carboxymethylenebutenolidase: 5515261.
- cis-4-Carboxymethylenebut-2-en-4-olide <=> 2-Maleylacetate. cis-4-Carboxymethylenebut-2-en-4-olide + H2O <=> 2-Maleylacetate (R03893, EC 3.1.1.45). Catalysed by carboxymethylenebutenolidase: 5515261.
- Chloroacetaldehyde <=> Chloroacetic acid. Chloroacetaldehyde + NAD+ + H2O <=> Chloroacetic acid + NADH + H+ (R05286, EC 1.2.1.3). Catalysed by aldehyde dehydrogenase (NAD+): 5509040, 5509874, 5519935.
- trans-3-Chloro-2-propene-1-ol <=> trans-3-Chloroallyl aldehyde. trans-3-Chloro-2-propene-1-ol + NAD+ <=> trans-3-Chloroallyl aldehyde + NADH + H+ (R05233, EC 1.1.1.1). Catalysed by S-(hydroxymethyl)glutathione dehydrogenase / alcohol dehydrogenase: 116615633.
- trans-3-Chloroallyl aldehyde <=> trans-3-Chloroacrylic acid. trans-3-Chloroallyl aldehyde + H2O <=> trans-3-Chloroacrylic acid + 2 H+ (R05237, EC 1.2.1.3). Catalysed by aldehyde dehydrogenase (NAD+): 5509040, 5509874, 5519935.
- cis-3-Chloro-2-propene-1-ol <=> cis-3-Chloroallyl aldehyde. cis-3-Chloro-2-propene-1-ol + NAD+ <=> cis-3-Chloroallyl aldehyde + NADH + H+ (R05234, EC 1.1.1.1). Catalysed by S-(hydroxymethyl)glutathione dehydrogenase / alcohol dehydrogenase: 116615633.
- cis-3-Chloroallyl aldehyde <=> cis-3-Chloroacrylic acid. cis-3-Chloroallyl aldehyde + H2O <=> cis-3-Chloroacrylic acid + 2 H+ (R05238, EC 1.2.1.3). Catalysed by aldehyde dehydrogenase (NAD+): 5509040, 5509874, 5519935.
- cis-2-Chloro-4-carboxymethylenebut-2-en-1,4-olide <=> 2-Chloromaleylacetate. cis-2-Chloro-4-carboxymethylenebut-2-en-1,4-olide + H2O <=> 2-Chloromaleylacetate (R05511, EC 3.1.1.45). Catalysed by carboxymethylenebutenolidase: 5515261.
- trans-4-Carboxymethylenebut-2-en-4-olide <=> 2-Maleylacetate. trans-4-Carboxymethylenebut-2-en-4-olide + H2O <=> 2-Maleylacetate (R06838, EC 3.1.1.45). Catalysed by carboxymethylenebutenolidase: 5515261.
- 2,5-Dichloro-carboxymethylenebut-2-en-4-olide <=> 2,5-Dichloro-4-oxohex-2-enedioate. 2,5-Dichloro-carboxymethylenebut-2-en-4-olide + H2O <=> 2,5-Dichloro-4-oxohex-2-enedioate (R06835, EC 3.1.1.45). Catalysed by carboxymethylenebutenolidase: 5515261.
- 1-Hydroxymethylnaphthalene <=> 1-Naphthaldehyde. 1-Hydroxymethylnaphthalene + NAD+ <=> 1-Naphthaldehyde + NADH + H+ (R06917, EC 1.1.1.1). Catalysed by S-(hydroxymethyl)glutathione dehydrogenase / alcohol dehydrogenase: 116615633.
- (2-Naphthyl)methanol <=> 2-Naphthaldehyde. (2-Naphthyl)methanol + NAD+ <=> 2-Naphthaldehyde + NADH + H+ (R06927, EC 1.1.1.1). Catalysed by S-(hydroxymethyl)glutathione dehydrogenase / alcohol dehydrogenase: 116615633.
- 2-Phenylacetamide <=> Phenylacetic acid. 2-Phenylacetamide + H2O <=> Phenylacetic acid + Ammonia (R02540, EC 3.5.1.4). Catalysed by amidase: 5509819, 5509820, 5515738.
- Benzamide <=> Benzoate. Benzamide + H2O <=> Benzoate + Ammonia (R05590, EC 3.5.1.4). Catalysed by amidase: 5509819, 5509820, 5515738.
- Citronellyl-CoA <=> Geranoyl-CoA. Citronellyl-CoA + Acceptor <=> Geranoyl-CoA + Reduced acceptor (R08089, EC 1.3.99.-). Catalysed by citronellyl-CoA dehydrogenase: 5504096.
- 5-Fluoromuconolactone <=> 2-Maleylacetate. 5-Fluoromuconolactone + H2O <=> 2-Maleylacetate + Hydrofluoric acid (R08120, EC 3.1.1.45). Catalysed by carboxymethylenebutenolidase: 5515261.
- 4-Fluoromuconolactone <=> 2-Maleylacetate. 4-Fluoromuconolactone + H2O <=> 2-Maleylacetate + Hydrofluoric acid (R08121, EC 3.1.1.45). Catalysed by carboxymethylenebutenolidase: 5515261.
- L-Fucose <=> L-Fucono-1,5-lactone. L-Fucose + NAD+ <=> L-Fucono-1,5-lactone + NADH + H+ (R08926, EC 1.1.1.122). Catalysed by D-threo-aldose 1-dehydrogenase: 5507030, 5509014.
- L-Fuconate <=> 2-Dehydro-3-deoxy-L-fuconate. L-Fuconate <=> 2-Dehydro-3-deoxy-L-fuconate + H2O (R03688, EC 4.2.1.68). Catalysed by L-fuconate dehydratase: 5522234.
- 2,3,5-Trichlorodienelactone <=> 2,3,5-Trichloromaleylacetate. 2,3,5-Trichlorodienelactone + H2O <=> 2,3,5-Trichloromaleylacetate (R09136, EC 3.1.1.45). Catalysed by carboxymethylenebutenolidase: 5515261.
- 3-Chloro-2-methyldienelactone <=> 3-Chloro-2-methylmaleylacetate. 3-Chloro-2-methyldienelactone + H2O <=> 3-Chloro-2-methylmaleylacetate (R09220, EC 3.1.1.45). Catalysed by carboxymethylenebutenolidase: 5515261.
- 2-Chloro-5-methyl-cis-dienelactone <=> 2-Chloro-5-methylmaleylacetate. 2-Chloro-5-methyl-cis-dienelactone + H2O <=> 2-Chloro-5-methylmaleylacetate (R09222, EC 3.1.1.45). Catalysed by carboxymethylenebutenolidase: 5515261.
- 1D-chiro-Inositol <=> 1-Keto-D-chiro-inositol. 1D-chiro-Inositol + NAD+ <=> 1-Keto-D-chiro-inositol + NADH + H+ (R09951, EC 1.1.1.369). Catalysed by myo-inositol 2-dehydrogenase / D-chiro-inositol 1-dehydrogenase: 5509343, 5509357.

[Other genes on the map]
- 5509168: alpha-methylacyl-CoA racemase [K01796; EC 5.1.99.4]
- 5507531: pyruvate dehydrogenase protein X component isoform X1 [K13997]

The pathway described above: Microbial metabolism in diverse environments - Nematostella vectensis (starlet sea anemone)
KEGG pathway nve01120
Class: Pathway map

[Modules complete in this genome]
- Pentose phosphate pathway, oxidative phase, glucose-6P => ribulose-5P (M00006)
